Eremothecium_SEED_model (BioSystemsUM/merlinv4_paper): Reactions with no subsystem (part 2 of 3)
Organism: an organism or community that the file does not name
317 reactions and 289 genes.

100. 11-methyl-3-oxo-dodecanoyl-ACP:NADP+ oxidoreductase, EC 1.1.1.0
   NADPH + H+ + 11-methyl-3-oxo-dodecanoyl-ACP <-> NADP + 11-methyl-3-hydroxy-dodecanoyl-ACP  (cytosol_0)
   Genes: maker_Scaffold_68-augustus-gene-0.82-mRNA-1 or maker_Scaffold_146-augustus-gene-0.82-mRNA-1 or maker_Scaffold_945-augustus-gene-0.41-mRNA-1

101. 11-methyl-3-hydroxy-dodecanoyl-ACP hydro-lyase, EC 4.2.1.0
   11-methyl-3-hydroxy-dodecanoyl-ACP -> H2O + 11-methyl-trans-dodec-2-enoyl-ACP  (cytosol_0)
   Genes: unknown gene

102. 11-methyl-trans-dodec-2-enoyl-ACP:NAD+ oxidoreductase (A-specific), EC 1.3.1.0
   NADH + H+ + 11-methyl-trans-dodec-2-enoyl-ACP -> NAD + 11-methyl-dodecanoyl-ACP  (cytosol_0)
   Genes: maker_Scaffold_224-augustus-gene-0.64-mRNA-1

103. 11-methyl-dodecanoyl-ACP:malonyl-[acyl-carrier-protein] C-acyltransferase (decarboxylating), EC 2.3.1.0
   Malonyl-acyl-carrierprotein- + 11-methyl-dodecanoyl-ACP -> CO2 + ACP + 13-methyl-3-oxo-tetra-decanoyl-ACP  (cytosol_0)
   Genes: maker_Scaffold_89-snap-gene-1.302-mRNA-1 and (genemark_Scaffold_2003-abinit-gene-0.4-mRNA-1 or maker_Scaffold_3095-snap-gene-0.8-mRNA-1 or maker_Scaffold_805-augustus-gene-0.126-mRNA-1)

104. 13-methyl-3-oxo-tetra-decanoyl-ACP:NADP+ oxidoreductase, EC 1.1.1.0
   NADPH + H+ + 13-methyl-3-oxo-tetra-decanoyl-ACP <-> NADP + 13-methyl-3-hydroxy-tetra-decanoyl-ACP  (cytosol_0)
   Genes: maker_Scaffold_945-augustus-gene-0.41-mRNA-1 or maker_Scaffold_146-augustus-gene-0.82-mRNA-1 or maker_Scaffold_68-augustus-gene-0.82-mRNA-1

105. 13-methyl-3-hydroxy-tetra-decanoyl-ACP hydro-lyase, EC 4.2.1.0
   13-methyl-3-hydroxy-tetra-decanoyl-ACP -> 13-methyl-trans-tetra-dec-2-enoyl-ACP + H2O  (cytosol_0)
   Genes: unknown gene

106. 13-methyl-trans-tetra-dec-2-enoyl-ACP:NAD+ oxidoreductase (A-specific), EC 1.3.1.0
   NADH + H+ + 13-methyl-trans-tetra-dec-2-enoyl-ACP -> NAD + 13-methyl-tetra-decanoyl-ACP  (cytosol_0)
   Genes: maker_Scaffold_224-augustus-gene-0.64-mRNA-1

107. 13-methyl-tetra-decanoyl-ACP:malonyl-[acyl-carrier-protein] C-acyltransferase (decarboxylating), EC 2.3.1.0
   Malonyl-acyl-carrierprotein- + 13-methyl-tetra-decanoyl-ACP -> CO2 + ACP + 15-methyl-3-oxo-hexa-decanoyl-ACP  (cytosol_0)
   Genes: (maker_Scaffold_805-augustus-gene-0.126-mRNA-1 or genemark_Scaffold_2003-abinit-gene-0.4-mRNA-1 or maker_Scaffold_3095-snap-gene-0.8-mRNA-1) and maker_Scaffold_89-snap-gene-1.302-mRNA-1

108. 15-methyl-3-oxo-hexa-decanoyl-ACP:NADP+ oxidoreductase, EC 1.1.1.0
   NADPH + H+ + 15-methyl-3-oxo-hexa-decanoyl-ACP <-> NADP + 15-methyl-3-hydroxy-hexa-decanoyl-ACP  (cytosol_0)
   Genes: maker_Scaffold_146-augustus-gene-0.82-mRNA-1 or maker_Scaffold_945-augustus-gene-0.41-mRNA-1 or maker_Scaffold_68-augustus-gene-0.82-mRNA-1

109. 15-methyl-3-hydroxy-hexa-decanoyl-ACP hydro-lyase, EC 4.2.1.0
   15-methyl-3-hydroxy-hexa-decanoyl-ACP -> 15-methyl-trans-hexa-dec-2-enoyl-ACP + H2O  (cytosol_0)
   Genes: unknown gene

110. 15-methyl-trans-hexa-dec-2-enoyl-ACP:NAD+ oxidoreductase (A-specific), EC 1.3.1.0
   NADH + H+ + 15-methyl-trans-hexa-dec-2-enoyl-ACP -> NAD + 15-methyl-hexa-decanoyl-ACP  (cytosol_0)
   Genes: maker_Scaffold_224-augustus-gene-0.64-mRNA-1

111. 4-methyl-3-oxo-pentanoyl-ACP:NADP+ oxidoreductase, EC 1.1.1.0
   NADPH + H+ + 4-methyl-3-oxo-pentanoyl-ACP <-> NADP + 4-methyl-3-hydroxy-pentanoyl-ACP  (cytosol_0)
   Genes: maker_Scaffold_68-augustus-gene-0.82-mRNA-1 or maker_Scaffold_146-augustus-gene-0.82-mRNA-1 or maker_Scaffold_945-augustus-gene-0.41-mRNA-1

112. 4-methyl-3-oxo-hexanoyl-ACP:NADP+ oxidoreductase, EC 1.1.1.0
   NADPH + H+ + 4-methyl-3-oxo-hexanoyl-ACP <-> NADP + 4-methyl-3-hydroxy-hexanoyl-ACP  (cytosol_0)
   Genes: maker_Scaffold_945-augustus-gene-0.41-mRNA-1 or maker_Scaffold_146-augustus-gene-0.82-mRNA-1 or maker_Scaffold_68-augustus-gene-0.82-mRNA-1

113. 4-methyl-3-hydroxy-hexanoyl-ACP hydro-lyase, EC 4.2.1.0
   4-methyl-3-hydroxy-hexanoyl-ACP -> 4-methyl-trans-hex-2-enoyl-ACP + H2O  (cytosol_0)
   Genes: unknown gene

114. 4-methyl-trans-hex-2-enoyl-ACP:NAD+ oxidoreductase (A-specific), EC 1.3.1.0
   NADH + H+ + 4-methyl-trans-hex-2-enoyl-ACP -> NAD + 4-methyl-hexanoyl-ACP  (cytosol_0)
   Genes: maker_Scaffold_224-augustus-gene-0.64-mRNA-1

115. 4-methyl-hexanoyl-ACP:malonyl-[acyl-carrier-protein] C-acyltransferase (decarboxylating), EC 2.3.1.0
   Malonyl-acyl-carrierprotein- + 4-methyl-hexanoyl-ACP -> CO2 + ACP + 6-methyl-3-oxo-octanoyl-ACP  (cytosol_0)
   Genes: (maker_Scaffold_805-augustus-gene-0.126-mRNA-1 or maker_Scaffold_3095-snap-gene-0.8-mRNA-1 or genemark_Scaffold_2003-abinit-gene-0.4-mRNA-1) and maker_Scaffold_89-snap-gene-1.302-mRNA-1

116. 6-methyl-3-oxo-octanoyl-ACP:NADP+ oxidoreductase, EC 1.1.1.0
   NADPH + H+ + 6-methyl-3-oxo-octanoyl-ACP <-> NADP + 6-methyl-3-hydroxy-octanoyl-ACP  (cytosol_0)
   Genes: maker_Scaffold_146-augustus-gene-0.82-mRNA-1 or maker_Scaffold_945-augustus-gene-0.41-mRNA-1 or maker_Scaffold_68-augustus-gene-0.82-mRNA-1

117. 6-methyl-3-hydroxy-octanoyl-ACP hydro-lyase, EC 4.2.1.0
   6-methyl-3-hydroxy-octanoyl-ACP -> H2O + 6-methyl-trans-oct-2-enoyl-ACP  (cytosol_0)
   Genes: unknown gene

118. 6-methyl-trans-oct-2-enoyl-ACP:NAD+ oxidoreductase (A-specific), EC 1.3.1.0
   NADH + H+ + 6-methyl-trans-oct-2-enoyl-ACP -> NAD + 6-methyl-octanoyl-ACP  (cytosol_0)
   Genes: maker_Scaffold_224-augustus-gene-0.64-mRNA-1

119. 6-methyl-octanoyl-ACP:malonyl-[acyl-carrier-protein] C-acyltransferase (decarboxylating), EC 2.3.1.0
   Malonyl-acyl-carrierprotein- + 6-methyl-octanoyl-ACP -> CO2 + ACP + 8-methyl-3-oxo-decanoyl-ACP  (cytosol_0)
   Genes: maker_Scaffold_89-snap-gene-1.302-mRNA-1 and (maker_Scaffold_805-augustus-gene-0.126-mRNA-1 or maker_Scaffold_3095-snap-gene-0.8-mRNA-1 or genemark_Scaffold_2003-abinit-gene-0.4-mRNA-1)

120. 8-methyl-3-oxo-decanoyl-ACP:NADP+ oxidoreductase, EC 1.1.1.0
   NADPH + H+ + 8-methyl-3-oxo-decanoyl-ACP <-> NADP + 8-methyl-3-hydroxy-decanoyl-ACP  (cytosol_0)
   Genes: maker_Scaffold_68-augustus-gene-0.82-mRNA-1 or maker_Scaffold_945-augustus-gene-0.41-mRNA-1 or maker_Scaffold_146-augustus-gene-0.82-mRNA-1

121. 8-methyl-3-hydroxy-decanoyl-ACP hydro-lyase, EC 4.2.1.0
   8-methyl-3-hydroxy-decanoyl-ACP -> 8-methyl-trans-dec-2-enoyl-ACP + H2O  (cytosol_0)
   Genes: unknown gene

122. 8-methyl-trans-dec-2-enoyl-ACP:NAD+ oxidoreductase (A-specific), EC 1.3.1.0
   NADH + H+ + 8-methyl-trans-dec-2-enoyl-ACP -> NAD + 8-methyl-decanoyl-ACP  (cytosol_0)
   Genes: maker_Scaffold_224-augustus-gene-0.64-mRNA-1

123. 8-methyl-decanoyl-ACP:malonyl-[acyl-carrier-protein] C-acyltransferase (decarboxylating), EC 2.3.1.0
   Malonyl-acyl-carrierprotein- + 8-methyl-decanoyl-ACP -> CO2 + ACP + 10-methyl-3-oxo-dodecanoyl-ACP  (cytosol_0)
   Genes: (genemark_Scaffold_2003-abinit-gene-0.4-mRNA-1 or maker_Scaffold_3095-snap-gene-0.8-mRNA-1 or maker_Scaffold_805-augustus-gene-0.126-mRNA-1) and maker_Scaffold_89-snap-gene-1.302-mRNA-1

124. 10-methyl-3-oxo-dodecanoyl-ACP:NADP+ oxidoreductase, EC 1.1.1.0
   NADPH + H+ + 10-methyl-3-oxo-dodecanoyl-ACP <-> NADP + 10-methyl-3-hydroxy-dodecanoyl-ACP  (cytosol_0)
   Genes: maker_Scaffold_68-augustus-gene-0.82-mRNA-1 or maker_Scaffold_146-augustus-gene-0.82-mRNA-1 or maker_Scaffold_945-augustus-gene-0.41-mRNA-1

125. 10-methyl-3-hydroxy-dodecanoyl-ACP hydro-lyase, EC 4.2.1.0
   10-methyl-3-hydroxy-dodecanoyl-ACP -> 10-methyl-trans-dodec-2-enoyl-ACP + H2O  (cytosol_0)
   Genes: unknown gene

126. 10-methyl-trans-dodec-2-enoyl-ACP:NAD+ oxidoreductase (A-specific), EC 1.3.1.0
   NADH + H+ + 10-methyl-trans-dodec-2-enoyl-ACP -> NAD + 10-methyl-dodecanoyl-ACP  (cytosol_0)
   Genes: maker_Scaffold_224-augustus-gene-0.64-mRNA-1

127. 10-methyl-dodecanoyl-ACP:malonyl-[acyl-carrier-protein] C-acyltransferase (decarboxylating), EC 2.3.1.0
   Malonyl-acyl-carrierprotein- + 10-methyl-dodecanoyl-ACP -> CO2 + ACP + 12-methyl-3-oxo-tetra-decanoyl-ACP  (cytosol_0)
   Genes: (maker_Scaffold_805-augustus-gene-0.126-mRNA-1 or genemark_Scaffold_2003-abinit-gene-0.4-mRNA-1 or maker_Scaffold_3095-snap-gene-0.8-mRNA-1) and maker_Scaffold_89-snap-gene-1.302-mRNA-1

128. 12-methyl-3-oxo-tetra-decanoyl-ACP:NADP+ oxidoreductase, EC 1.1.1.0
   NADPH + H+ + 12-methyl-3-oxo-tetra-decanoyl-ACP <-> NADP + 12-methyl-3-hydroxy-tetra-decanoyl-ACP  (cytosol_0)
   Genes: maker_Scaffold_146-augustus-gene-0.82-mRNA-1 or maker_Scaffold_945-augustus-gene-0.41-mRNA-1 or maker_Scaffold_68-augustus-gene-0.82-mRNA-1

129. 12-methyl-3-hydroxy-tetra-decanoyl-ACP hydro-lyase, EC 4.2.1.0
   12-methyl-3-hydroxy-tetra-decanoyl-ACP -> 12-methyl-trans-tetra-dec-2-enoyl-ACP + H2O  (cytosol_0)
   Genes: unknown gene

130. 12-methyl-trans-tetra-dec-2-enoyl-ACP:NAD+ oxidoreductase (A-specific), EC 1.3.1.0
   NADH + H+ + 12-methyl-trans-tetra-dec-2-enoyl-ACP -> NAD + 12-methyl-tetra-decanoyl-ACP  (cytosol_0)
   Genes: maker_Scaffold_224-augustus-gene-0.64-mRNA-1

131. 12-methyl-tetra-decanoyl-ACP:malonyl-[acyl-carrier-protein] C-acyltransferase (decarboxylating), EC 2.3.1.0
   Malonyl-acyl-carrierprotein- + 12-methyl-tetra-decanoyl-ACP -> CO2 + ACP + 14-methyl-3-oxo-hexa-decanoyl-ACP  (cytosol_0)
   Genes: maker_Scaffold_89-snap-gene-1.302-mRNA-1 and (genemark_Scaffold_2003-abinit-gene-0.4-mRNA-1 or maker_Scaffold_3095-snap-gene-0.8-mRNA-1 or maker_Scaffold_805-augustus-gene-0.126-mRNA-1)

132. 14-methyl-3-oxo-hexa-decanoyl-ACP:NADP+ oxidoreductase, EC 1.1.1.0
   NADPH + H+ + 14-methyl-3-oxo-hexa-decanoyl-ACP <-> NADP + 14-methyl-3-hydroxy-hexa-decanoyl-ACP  (cytosol_0)
   Genes: maker_Scaffold_945-augustus-gene-0.41-mRNA-1 or maker_Scaffold_146-augustus-gene-0.82-mRNA-1 or maker_Scaffold_68-augustus-gene-0.82-mRNA-1

133. 14-methyl-3-hydroxy-hexa-decanoyl-ACP hydro-lyase, EC 4.2.1.0
   14-methyl-3-hydroxy-hexa-decanoyl-ACP -> 14-methyl-trans-hexa-dec-2-enoyl-ACP + H2O  (cytosol_0)
   Genes: unknown gene

134. 14-methyl-trans-hexa-dec-2-enoyl-ACP:NAD+ oxidoreductase (A-specific), EC 1.3.1.0
   NADH + H+ + 14-methyl-trans-hexa-dec-2-enoyl-ACP -> NAD + 14-methyl-hexa-decanoyl-ACP  (cytosol_0)
   Genes: maker_Scaffold_224-augustus-gene-0.64-mRNA-1

135. CDP-diacylglycerol synthetase (n-C14:0), EC 2.7.7.41
   CTP + 1,2-ditetradecanoyl-sn-glycerol 3-phosphate <-> PPi + H+ + CDP-1,2-ditetradecanoylglycerol  (cytosol_0)
   Genes: maker_Scaffold_500-augustus-gene-0.34-mRNA-1 or maker_Scaffold_766-augustus-gene-0.41-mRNA-1

136. Phosphatidylglycerol synthase (n-C14:0), EC 2.7.8.5
   Glycerol-3-phosphate + CDP-1,2-ditetradecanoylglycerol <-> CMP + Phosphatidylglycerophosphate ditetradecanoyl  (cytosol_0)
   Genes: genemark_Scaffold_1323-abinit-gene-0.13-mRNA-1 or maker_Scaffold_50-augustus-gene-0.30-mRNA-1

137. myristoyl-1-acylglycerol-3-phosphate O-acyltransferase, EC 2.3.1.51
   H+ + Myristoyl-CoA + 1-tetradecanoyl-sn-glycerol 3-phosphate -> CoA + 1,2-ditetradecanoyl-sn-glycerol 3-phosphate  (cytosol_0)
   Genes: augustus_masked_Scaffold_896-abinit-gene-0.4-mRNA-1 or augustus_masked_Scaffold_214-abinit-gene-0.24-mRNA-1 or maker_Scaffold_465-augustus-gene-0.70-mRNA-1

138. citrate hydroxymutase, EC 4.2.1.3
   Citrate <-> Isocitrate  (cytosol_0)
   Genes: unknown gene and (genemark_Scaffold_2059-abinit-gene-0.4-mRNA-1 or augustus_masked_Scaffold_2192-abinit-gene-0.4-mRNA-1) and unknown genes

139. DNA replication
   -> DNA replication  (cytosol_0)
   Genes: (maker_Scaffold_632-augustus-gene-0.40-mRNA-1 or genemark_Scaffold_939-abinit-gene-0.17-mRNA-1) and unknown genes and (maker_Scaffold_1396-snap-gene-0.79-mRNA-1 or genemark_Scaffold_1560-abinit-gene-0.6-mRNA-1) and unknown genes and (maker_Scaffold_62-augustus-gene-0.76-mRNA-1 or genemark_Scaffold_2940-abinit-gene-0.1-mRNA-1) and unknown gene and genemark_Scaffold_3-abinit-gene-0.30-mRNA-1 and unknown genes and maker_Scaffold_1020-augustus-gene-0.103-mRNA-1 and unknown genes and maker_Scaffold_373-augustus-gene-0.39-mRNA-1 and unknown genes and (augustus_masked_Scaffold_719-abinit-gene-0.10-mRNA-1 or snap_masked_Scaffold_169-abinit-gene-0.16-mRNA-1)

140. O-Succinylbenzoyl-CoA 1,4-dihydroxy-2-naphthoate-lyase, EC 4.1.3.36
   Succinylbenzoyl-CoA -> CoA + 1-4-Dihydroxy-2-naphthoate  (cytosol_0)
   Genes: maker_Scaffold_145-augustus-gene-0.51-mRNA-1

141. ATP:D-ribose-5-phosphate 1-phosphotransferase, EC 2.7.1.18
   ATP + H+ + ribose-5-phosphate <-> ADP + Ribose 1,5-bisphosphate  (cytosol_0)
   Genes: maker_Scaffold_439-augustus-gene-0.185-mRNA-1

142. succinate dehyrdogenase
   FADH2 + Ubiquinone-8 -> FAD + H+ + Ubiquinol-8  (cytosol_0)
   Genes: ((maker_Scaffold_1371-augustus-gene-0.35-mRNA-1 or maker_Scaffold_2707-augustus-gene-0.20-mRNA-1 or maker_Scaffold_953-augustus-gene-0.42-mRNA-1 or maker_Scaffold_2363-snap-gene-0.25-mRNA-1 or maker_Scaffold_168-augustus-gene-0.115-mRNA-1) and maker_Scaffold_366-augustus-gene-0.288-mRNA-1) or genemark_Scaffold_568-abinit-gene-0.21-mRNA-1

143. rxn03463, EC 2.4.99.8
   CMP-N-acetylneuraminate + GT1a <-> CMP + H+ + GQ1  (cytosol_0)
   Genes: maker_Scaffold_1117-augustus-gene-0.67-mRNA-1 or genemark_Scaffold_1696-abinit-gene-0.4-mRNA-1

144. Lactose galactohydrolase, EC 3.2.1.108, 3.2.1.23
   H2O + LACT <-> D-Glucose + Galactose  (cytosol_0)
   Genes: (maker_Scaffold_23-augustus-gene-0.66-mRNA-1 or maker_Scaffold_1351-augustus-gene-0.51-mRNA-1 or maker_Scaffold_1158-snap-gene-0.15-mRNA-1 or maker_Scaffold_1065-snap-gene-0.40-mRNA-1 or maker_Scaffold_240-augustus-gene-0.253-mRNA-1) or (maker_Scaffold_240-augustus-gene-0.253-mRNA-1 or maker_Scaffold_1065-snap-gene-0.40-mRNA-1 or maker_Scaffold_1158-snap-gene-0.15-mRNA-1 or maker_Scaffold_1351-augustus-gene-0.51-mRNA-1 or maker_Scaffold_23-augustus-gene-0.66-mRNA-1)

145. D glucose aldose ketose isomerase, EC 5.3.1.5
   D-Glucose <-> D-Fructose  (cytosol_0)
   Genes: maker_Scaffold_1569-augustus-gene-0.34-mRNA-1

146. ATP:D-fructose 6-phosphotransferase, EC 2.7.1.1, 2.7.1.4
   ATP + D-Fructose <-> ADP + H+ + D-fructose-6-phosphate  (cytosol_0)
   Genes: maker_Scaffold_1389-augustus-gene-0.58-mRNA-1 or maker_Scaffold_625-augustus-gene-0.71-mRNA-1

147. ADP:D-fructose-6-phosphate 1-phosphotransferase, EC 2.7.1.146
   ADP + D-fructose-6-phosphate <-> AMP + 2 H+ + D-fructose-1,6-bisphosphate  (cytosol_0)
   Genes: maker_Scaffold_68-augustus-gene-0.78-mRNA-1 or genemark_Scaffold_37-abinit-gene-0.8-mRNA-1

148. D mannose 6 phosphate aldose ketose isomerase, EC 5.3.1.8
   D-mannose-6-phosphate <-> D-fructose-6-phosphate  (cytosol_0)
   Genes: maker_Scaffold_208-augustus-gene-0.156-mRNA-1

149. D glucose 6 phosphate aldose ketose isomerase, EC 5.3.1.9
   D-glucose-6-phosphate <-> D-fructose-6-phosphate  (cytosol_0)
   Genes: maker_Scaffold_1569-augustus-gene-0.34-mRNA-1

150. beta D fructose 2 6 bisphosphate 2 phosphohydrolase, EC 3.1.3.46
   H2O + D-Fructose 2,6-bisphosphate <-> Phosphate + 2 H+ + D-fructose-6-phosphate  (cytosol_0)
   Genes: genemark_Scaffold_501-abinit-gene-0.23-mRNA-1 or maker_Scaffold_53-augustus-gene-0.100-mRNA-1 or genemark_Scaffold_1268-abinit-gene-0.5-mRNA-1

151. D-Glucose-1-phosphate:riboflavin 5'-phosphotransferase, EC 2.7.1.42
   Glucose-1-phosphate + Riboflavin <-> D-Glucose + FMN  (cytosol_0)
   Genes: maker_Scaffold_105-snap-gene-0.226-mRNA-1

152. Cyanoglycoside glucohydrolase, EC 3.2.1.21
   H2O + Cyanoglycoside <-> D-Glucose + Cyanohydrin  (cytosol_0)
   Genes: genemark_Scaffold_693-abinit-gene-0.16-mRNA-1

153. Amylomaltase (maltohexaose), EC 2.4.1.25
   Maltose + Maltohexaose <-> D-Glucose + Maltoheptaose  (cytosol_0)
   Genes: maker_Scaffold_64-augustus-gene-0.285-mRNA-1 or genemark_Scaffold_1350-abinit-gene-0.4-mRNA-1

154. Gal beta1 3GalNAc beta1 4Gal beta1 4Glc beta1 1Cer galactohydrolase, EC 3.2.1.23
   H2O + GA1 <-> Galactose + GA2  (cytosol_0)
   Genes: maker_Scaffold_23-augustus-gene-0.66-mRNA-1 or maker_Scaffold_1351-augustus-gene-0.51-mRNA-1 or maker_Scaffold_1158-snap-gene-0.15-mRNA-1 or maker_Scaffold_1065-snap-gene-0.40-mRNA-1 or maker_Scaffold_240-augustus-gene-0.253-mRNA-1

155. ATP:nucleoside-phosphate phosphotransferase, EC 2.7.4.4
   ATP + Nucleoside phosphate <-> ADP + NDP  (cytosol_0)
   Genes: maker_Scaffold_64-snap-gene-0.297-mRNA-1

156. 2,6-dioxo-6-phenylhexanoate:NADP+ delta2-oxidoreductase, EC 1.3.1.40
   NADP + 2,6-Dioxo-6-phenylhexanoate <-> NADPH + H+ + 2,6-Dioxo-6-phenylhexa-3-enoate  (cytosol_0)
   Genes: maker_Scaffold_65-snap-gene-0.296-mRNA-1

157. 3 Methyl 2 oxobutanoate dehydrogenase 2 methylpropanoyl transferring phosphate phosphohydrolase, EC 3.1.3.52
   H2O + [3-Methyl-2-oxobutanoate dehydrogenase (lipoamide)] phosphate <-> Phosphate + H+ + [3-Methyl-2-oxobutanoate dehydrogenase (lipoamide)]  (cytosol_0)
   Genes: maker_Scaffold_215-snap-gene-0.82-mRNA-1

158. O3 acetyl L serine thiosulfate 2 amino 2 carboxyethyltransferase reducing L cysteine forming, EC 2.5.1.47, 2.5.1.49
   H2S2O3 + O-Acetyl-L-serine + trdrd -> Acetate + H+ + Sulfite + L-Cysteine + trdox  (cytosol_0)
   Genes: maker_Scaffold_86-augustus-gene-0.117-mRNA-1 or maker_Scaffold_1404-augustus-gene-0.24-mRNA-1 or maker_Scaffold_338-augustus-gene-0.67-mRNA-1

159. sulphite reductase, EC 1.8.7.1
   3 H2O + H2S + 3 Oxidizedferredoxin <-> 6 H+ + Sulfite + 3 Reducedferredoxin  (cytosol_0)
   Genes: maker_Scaffold_261-augustus-gene-0.39-mRNA-1

160. Ferredoxin:NADP+ oxidoreductase, EC 1.18.1.2
   NADP + H+ + Reducedferredoxin <-> NADPH + Oxidizedferredoxin  (cytosol_0)
   Genes: maker_Scaffold_1054-augustus-gene-0.80-mRNA-1

161. Branched chain acyl CoA dehydrogenase, EC 1.3.99.12
   FADH2 + Tiglyl-CoA -> FAD + H+ + 2-Methylbutyryl-CoA  (cytosol_0)
   Genes: maker_Scaffold_401-snap-gene-0.98-mRNA-1

162. rxn03185, EC 2.4.99.8
   CMP-N-acetylneuraminate + GD1a <-> CMP + H+ + GT1b  (cytosol_0)
   Genes: maker_Scaffold_1117-augustus-gene-0.67-mRNA-1 or genemark_Scaffold_1696-abinit-gene-0.4-mRNA-1

163. rxn02687, EC 1.1.1.379, 1.2.1.-
   NAD + (R)-Mandelate <-> NADH + H+ + Benzoylformate  (cytosol_0)
   Genes: maker_Scaffold_155-augustus-gene-0.67-mRNA-1

164. 2-Aryl-2-methylmalonate carboxy-lyase, EC 4.1.1.76
   H+ + 2-Aryl-2-methylmalonate <-> CO2 + 2-Arylpropionate  (cytosol_0)
   Genes: maker_Scaffold_2223-augustus-gene-0.15-mRNA-1 or snap_masked_Scaffold_2223-abinit-gene-0.12-mRNA-1

165. ATP sedoheptulose 1 phosphotransferase, EC 2.7.1.3
   ATP + Volemulose <-> ADP + Sedoheptulose 1-phosphate  (cytosol_0)
   Genes: maker_Scaffold_2053-augustus-gene-0.13-mRNA-1

166. reduced riboflavin NAD plus oxidoreductase, EC 1.5.1.30, 1.5.1.41
   NADH + 2 H+ + Riboflavin <-> NAD + Reduced riboflavin  (cytosol_0)
   Genes: genemark_Scaffold_33-abinit-gene-0.40-mRNA-1 or maker_Scaffold_1201-augustus-gene-0.50-mRNA-1

167. Protein glutamine amidohydrolase, EC 3.5.1.44
   H2O + Protein glutamine <-> NH3 + Protein glutamate  (cytosol_0)
   Genes: maker_Scaffold_59-augustus-gene-0.85-mRNA-1

168. NAD kinase (dTTP), EC 2.7.1.23
   NAD + TTP <-> NADP + H+ + dTDP  (cytosol_0)
   Genes: maker_Scaffold_176-augustus-gene-0.183-mRNA-1 or genemark_Scaffold_273-abinit-gene-0.31-mRNA-1 or genemark_Scaffold_1821-abinit-gene-0.8-mRNA-1

169. methionyl aminopeptidase
   H2O + gly-pro-L -> Glycine + L-Proline  (cytosol_0)
   Genes: (maker_Scaffold_24-augustus-gene-0.75-mRNA-1 or maker_Scaffold_115-augustus-gene-0.31-mRNA-1 or maker_Scaffold_622-augustus-gene-0.34-mRNA-1) or maker_Scaffold_65-snap-gene-0.305-mRNA-1 or maker_Scaffold_240-augustus-gene-0.246-mRNA-1

170. FACOAL150(anteiso), EC 6.2.1.3
   ATP + CoA + fa4 -> PPi + AMP + fa4coa  (cytosol_0)
   Genes: maker_Scaffold_255-augustus-gene-0.122-mRNA-1 or maker_Scaffold_198-augustus-gene-0.150-mRNA-1 or genemark_Scaffold_805-abinit-gene-0.24-mRNA-1 or maker_Scaffold_801-augustus-gene-0.52-mRNA-1 or maker_Scaffold_1111-augustus-gene-0.38-mRNA-1 or maker_Scaffold_89-snap-gene-0.168-mRNA-1 or augustus_masked_Scaffold_1561-abinit-gene-0.1-mRNA-1 or genemark_Scaffold_2156-abinit-gene-0.5-mRNA-1

171. lactate oxidation, EC 1.1.2.3
   L-Lactate + Ubiquinone-8 -> Pyruvate + Ubiquinol-8  (cytosol_0)
   Genes: genemark_Scaffold_1773-abinit-gene-0.7-mRNA-1

172. 2-Acetolactate pyruvate-lyase (carboxylating), EC 2.2.1.6
   TPP + ALCTT <-> Pyruvate + 2-Hydroxyethyl-ThPP  (cytosol_0)
   Genes: maker_Scaffold_65-augustus-gene-0.278-mRNA-1 and unknown gene

173. (S)-2-Aceto-2-hydroxybutanoate pyruvate-lyase (carboxylating), EC 2.2.1.6
   2-Oxobutyrate + 2-Hydroxyethyl-ThPP <-> TPP + 2-Aceto-2-hydroxybutanoate  (cytosol_0)
   Genes: unknown gene and maker_Scaffold_65-augustus-gene-0.278-mRNA-1

174. glycerol-3-phosphate acyltransferase (C18:0), EC 2.3.1.15
   H+ + Glycerol-3-phosphate + Octadecanoyl-ACP -> ACP + 1-octadecanoyl-sn-glycerol 3-phosphate  (cytosol_0)
   Genes: genemark_Scaffold_1798-abinit-gene-0.26-mRNA-1

175. 1-octadecanoyl-sn-glycerol 3-phosphate O-acyltransferase (n-C18:0), EC 2.3.1.51
   2 H+ + Octadecanoyl-ACP + 1-octadecanoyl-sn-glycerol 3-phosphate -> ACP + 1,2-dioctadecanoyl-sn-glycerol 3-phosphate  (cytosol_0)
   Genes: augustus_masked_Scaffold_214-abinit-gene-0.24-mRNA-1 or augustus_masked_Scaffold_896-abinit-gene-0.4-mRNA-1 or maker_Scaffold_465-augustus-gene-0.70-mRNA-1

176. Biuret amidohydrolase, EC 3.5.1.84
   H2O + H+ + Biuret <-> CO2 + NH3 + Urea  (cytosol_0)
   Genes: maker_Scaffold_330-augustus-gene-0.51-mRNA-1

177. D ribose aldose ketose isomerase, EC 5.3.1.20
   D-Ribose <-> D-Ribulose  (cytosol_0)
   Genes: maker_Scaffold_1001-augustus-gene-0.36-mRNA-1

178. 14-methyl-trans-pentadec-2-enoyl-ACP:NAD+ oxidoreductase (A-specific), EC 1.3.1.0
   NADH + H+ + 14-methyl-trans-pentadec-2-enoyl-ACP -> NAD + 14-methyl-pentadecanoyl-ACP  (cytosol_0)
   Genes: maker_Scaffold_224-augustus-gene-0.64-mRNA-1

179. N-Methyl-2-oxoglutaramate methylamidohydrolase, EC 3.5.1.36
   H2O + N-Methyl-2-oxoglutaramate <-> 2-Oxoglutarate + Methanamine  (cytosol_0)
   Genes: genemark_Scaffold_888-abinit-gene-0.59-mRNA-1

180. sn-glycerol 3-phosphate:ubiquinone oxidoreductase, EC 1.1.5.3
   Glycerol-3-phosphate + Q <-> Glycerone-phosphate + QH2  (cytosol_0)
   Genes: maker_Scaffold_3-augustus-gene-0.196-mRNA-1

181. sn-glycerol 3-phosphate:quinone oxidoreductase, EC 1.1.5.3
   Glycerol-3-phosphate + Chinone <-> Glycerone-phosphate + Quinol  (cytosol_0)
   Genes: maker_Scaffold_3-augustus-gene-0.196-mRNA-1

182. myo Inositol 1 phosphate synthase
   Inositol 1-phosphate <-> D-glucose-6-phosphate  (cytosol_0)
   Genes: maker_Scaffold_1520-augustus-gene-0.41-mRNA-1

183. AMP sulfite thioredoxin disulfide oxidoreductaseadenosine 5 phosphosulfate forming, EC 1.8.4.10
   APS + trdrd -> AMP + H+ + Sulfite + trdox  (cytosol_0)
   Genes: unknown gene and maker_Scaffold_346-augustus-gene-0.126-mRNA-1

184. 10-methyl-trans-undec-2-enoyl-ACP:NAD+ oxidoreductase (A-specific), EC 1.3.1.0
   NADH + H+ + 10-methyl-trans-undec-2-enoyl-ACP -> NAD + 10-methyl-undecanoyl-ACP  (cytosol_0)
   Genes: maker_Scaffold_224-augustus-gene-0.64-mRNA-1

185. 10-methyl-undecanoyl-ACP:malonyl-[acyl-carrier-protein] C-acyltransferase (decarboxylating), EC 2.3.1.0
   Malonyl-acyl-carrierprotein- + 10-methyl-undecanoyl-ACP -> CO2 + ACP + 12-methyl-3-oxo-tridecanoyl-ACP  (cytosol_0)
   Genes: (genemark_Scaffold_2003-abinit-gene-0.4-mRNA-1 or maker_Scaffold_3095-snap-gene-0.8-mRNA-1 or maker_Scaffold_805-augustus-gene-0.126-mRNA-1) and maker_Scaffold_89-snap-gene-1.302-mRNA-1

186. 12-methyl-3-oxo-tridecanoyl-ACP:NADP+ oxidoreductase, EC 1.1.1.0
   NADPH + H+ + 12-methyl-3-oxo-tridecanoyl-ACP <-> NADP + 12-methyl-3-hydroxy-tridecanoyl-ACP  (cytosol_0)
   Genes: maker_Scaffold_945-augustus-gene-0.41-mRNA-1 or maker_Scaffold_146-augustus-gene-0.82-mRNA-1 or maker_Scaffold_68-augustus-gene-0.82-mRNA-1

187. 6-methyl-trans-hept-2-enoyl-ACP:NAD+ oxidoreductase (A-specific), EC 1.3.1.0
   NADH + H+ + 6-methyl-trans-hept-2-enoyl-ACP -> NAD + 6-methyl-heptanoyl-ACP  (cytosol_0)
   Genes: maker_Scaffold_224-augustus-gene-0.64-mRNA-1

188. 6-methyl-heptanoyl-ACP:malonyl-[acyl-carrier-protein] C-acyltransferase (decarboxylating), EC 2.3.1.0
   Malonyl-acyl-carrierprotein- + 6-methyl-heptanoyl-ACP -> CO2 + ACP + 8-methyl-3-oxo-nonanoyl-ACP  (cytosol_0)
   Genes: maker_Scaffold_89-snap-gene-1.302-mRNA-1 and (maker_Scaffold_805-augustus-gene-0.126-mRNA-1 or genemark_Scaffold_2003-abinit-gene-0.4-mRNA-1 or maker_Scaffold_3095-snap-gene-0.8-mRNA-1)

189. 8-methyl-3-oxo-nonanoyl-ACP:NADP+ oxidoreductase, EC 1.1.1.0
   NADPH + H+ + 8-methyl-3-oxo-nonanoyl-ACP <-> NADP + 8-methyl-3-hydroxy-nonanoyl-ACP  (cytosol_0)
   Genes: maker_Scaffold_68-augustus-gene-0.82-mRNA-1 or maker_Scaffold_146-augustus-gene-0.82-mRNA-1 or maker_Scaffold_945-augustus-gene-0.41-mRNA-1

190. guanylate kinase (GMP:dATP)
   H+ + dATP + GMP <-> GDP + dADP  (cytosol_0)
   Genes: maker_Scaffold_64-snap-gene-0.297-mRNA-1

191. rxn03282, EC 1.1.1.1
   NAD + 5beta-Cholestane-3alpha,7alpha,26-triol <-> NADH + H+ + 3alpha,7alpha-Dihydroxy-5beta-cholestan-26-al  (cytosol_0)
   Genes: maker_Scaffold_1628-augustus-gene-0.11-mRNA-1

192. RNA transcription
   -> RNA transcription  (cytosol_0)
   Genes: unknown gene and (snap_masked_Scaffold_606-abinit-gene-0.1-mRNA-1 or maker_Scaffold_606-snap-gene-0.5-mRNA-1) and unknown gene and maker_Scaffold_606-snap-gene-0.8-mRNA-1 and unknown genes and genemark_Scaffold_54-abinit-gene-0.29-mRNA-1 and unknown gene and (maker_Scaffold_947-augustus-gene-0.23-mRNA-1 or maker_Scaffold_138-augustus-gene-0.89-mRNA-1) and unknown genes and maker_Scaffold_2468-snap-gene-0.16-mRNA-1

193. rxn02260, EC 3.1.2.4, 6.2.1.-
   ADP + Phosphate + 3-Hydroxypropanoyl-CoA <-> ATP + CoA + H+ + Hydracrylic acid  (cytosol_0)
   Genes: maker_Scaffold_143-augustus-gene-0.221-mRNA-1

194. beta-D-mannoside mannohydrolase, EC 3.2.1.25
   H2O + beta-D-Mannoside <-> D-Mannose + ROH  (cytosol_0)
   Genes: genemark_Scaffold_693-abinit-gene-0.16-mRNA-1

195. alpha-N-arabinofuranosidase, EC 3.2.1.55
   2 H2O + Arabinan -> 3 L-Arabinose  (cytosol_0)
   Genes: genemark_Scaffold_399-abinit-gene-0.12-mRNA-1 or maker_Scaffold_673-snap-gene-0.30-mRNA-1 or maker_Scaffold_772-augustus-gene-0.94-mRNA-1

196. Ferrocytochrome-c:oxygen oxidoreductase, EC 1.7.2.1, 1.9.3.1
   O2 + 4 H+ + 4 Cytochrome c2+ <-> 2 H2O + 4 Cytochrome c3+  (cytosol_0)
   Genes: snap_masked_Scaffold_961-abinit-gene-0.5-mRNA-1

197. glycerol-3-phosphate acyltransferase (C12:0), EC 2.3.1.15
   Glycerol-3-phosphate + Dodecanoyl-ACP -> ACP + 1-dodecanoyl-sn-glycerol 3-phosphate  (cytosol_0)
   Genes: genemark_Scaffold_1798-abinit-gene-0.26-mRNA-1

198. 1-tetradecanoyl-sn-glycerol 3-phosphate O-acyltransferase (n-C12:0), EC 2.3.1.51
   H+ + Dodecanoyl-ACP + 1-dodecanoyl-sn-glycerol 3-phosphate -> ACP + 1,2-didodecanoyl-sn-glycerol 3-phosphate  (cytosol_0)
   Genes: augustus_masked_Scaffold_896-abinit-gene-0.4-mRNA-1 or augustus_masked_Scaffold_214-abinit-gene-0.24-mRNA-1 or maker_Scaffold_465-augustus-gene-0.70-mRNA-1

199. CDP-diacylglycerol synthetase (n-C12:0), EC 2.7.7.41
   CTP + 1,2-didodecanoyl-sn-glycerol 3-phosphate <-> PPi + H+ + CDP-1,2-didodecanoylglycerol  (cytosol_0)
   Genes: maker_Scaffold_766-augustus-gene-0.41-mRNA-1 or maker_Scaffold_500-augustus-gene-0.34-mRNA-1

200. Phosphatidylglycerol synthase (n-C12:0), EC 2.7.8.5
   Glycerol-3-phosphate + CDP-1,2-didodecanoylglycerol <-> CMP + Phosphatidylglycerophosphate didodecanoyl  (cytosol_0)
   Genes: genemark_Scaffold_1323-abinit-gene-0.13-mRNA-1 or maker_Scaffold_50-augustus-gene-0.30-mRNA-1

201. thiol-containing-reductant:hydroperoxide oxidoreductase, EC 1.11.1.15
   2 RSH + ROOH <-> H2O + Alcohol + R-S-S-R  (cytosol_0)
   Genes: maker_Scaffold_2127-augustus-gene-0.33-mRNA-1

202. alpha-L-fucoside fucohydrolase, EC 3.2.1.51
   H2O + alpha-L-Fucoside <-> Alcohol + L-Fucose  (cytosol_0)
   Genes: maker_Scaffold_673-snap-gene-0.30-mRNA-1 or maker_Scaffold_772-augustus-gene-0.94-mRNA-1 or genemark_Scaffold_399-abinit-gene-0.12-mRNA-1

203. aldehyde dehydrogenase (aminoacetaldehyde, NAD)
   H2O + NAD + Aminoacetaldehyde -> NADH + Glycine + 2 H+  (cytosol_0)
   Genes: maker_Scaffold_505-augustus-gene-0.85-mRNA-1 or maker_Scaffold_369-snap-gene-0.129-mRNA-1 or genemark_Scaffold_1312-abinit-gene-0.9-mRNA-1 or maker_Scaffold_792-augustus-gene-0.29-mRNA-1 or maker_Scaffold_920-augustus-gene-0.47-mRNA-1 or maker_Scaffold_609-augustus-gene-0.65-mRNA-1

204. Isonocardicin A epimerase, EC 5.1.1.14
   Isonocardicin A <-> Nocardicin A  (cytosol_0)
   Genes: maker_Scaffold_221-snap-gene-0.95-mRNA-1

205. aminopeptidase, EC 3.4.13.18
   H2O + Ala-Leu -> L-Alanine + L-Leucine  (cytosol_0)
   Genes: (maker_Scaffold_115-augustus-gene-0.31-mRNA-1 or maker_Scaffold_622-augustus-gene-0.34-mRNA-1 or maker_Scaffold_24-augustus-gene-0.75-mRNA-1) or maker_Scaffold_65-snap-gene-0.305-mRNA-1 or maker_Scaffold_240-augustus-gene-0.246-mRNA-1

206. Secondary_alcohol:NAD+ oxidoreductase, EC 1.1.1.1
   NAD + Secondary alcohol <-> NADH + H+ + Ketone  (cytosol_0)
   Genes: maker_Scaffold_1628-augustus-gene-0.11-mRNA-1

207. GTP GTP guanylyltransferase, EC 2.7.7.65
   2 GTP <-> 2 PPi + 2 H+ + cdiGMP  (cytosol_0)
   Genes: maker_Scaffold_459-augustus-gene-0.181-mRNA-1

208. FACOAL170(anteiso), EC 6.2.1.3
   ATP + CoA + fa12 -> PPi + AMP + fa12coa  (cytosol_0)
   Genes: maker_Scaffold_255-augustus-gene-0.122-mRNA-1 or genemark_Scaffold_805-abinit-gene-0.24-mRNA-1 or maker_Scaffold_198-augustus-gene-0.150-mRNA-1 or maker_Scaffold_1111-augustus-gene-0.38-mRNA-1 or maker_Scaffold_801-augustus-gene-0.52-mRNA-1 or genemark_Scaffold_2156-abinit-gene-0.5-mRNA-1 or maker_Scaffold_89-snap-gene-0.168-mRNA-1 or augustus_masked_Scaffold_1561-abinit-gene-0.1-mRNA-1

209. Protein biosynthesis
   -> Protein biosynthesis  (cytosol_0)
   Genes: genemark_Scaffold_350-abinit-gene-0.6-mRNA-1 and (maker_Scaffold_462-augustus-gene-0.81-mRNA-1 or maker_Scaffold_843-augustus-gene-0.117-mRNA-1) and maker_Scaffold_536-augustus-gene-0.38-mRNA-1 and maker_Scaffold_21-snap-gene-0.109-mRNA-1 and unknown gene and (maker_Scaffold_1250-snap-gene-0.69-mRNA-1 or maker_Scaffold_1606-snap-gene-0.29-mRNA-1) and (genemark_Scaffold_327-abinit-gene-0.18-mRNA-1 or maker_Scaffold_617-augustus-gene-0.119-mRNA-1) and genemark_Scaffold_874-abinit-gene-0.9-mRNA-1 and (snap_masked_Scaffold_291-abinit-gene-0.16-mRNA-1 or maker_Scaffold_351-augustus-gene-0.66-mRNA-1) and maker_Scaffold_920-augustus-gene-0.48-mRNA-1 and maker_Scaffold_473-augustus-gene-0.75-mRNA-1 and unknown gene and (maker_Scaffold_208-snap-gene-0.161-mRNA-1 or maker_Scaffold_2270-snap-gene-0.13-mRNA-1 or genemark_Scaffold_528-abinit-gene-0.9-mRNA-1 or maker_Scaffold_825-augustus-gene-0.37-mRNA-1) and unknown gene and maker_Scaffold_459-augustus-gene-0.179-mRNA-1 and maker_Scaffold_248-augustus-gene-0.133-mRNA-1 and maker_Scaffold_1836-augustus-gene-0.25-mRNA-1 and unknown gene and (maker_Scaffold_25-augustus-gene-0.62-mRNA-1 or genemark_Scaffold_54-abinit-gene-0.48-mRNA-1) and (maker_Scaffold_955-augustus-gene-0.110-mRNA-1 or augustus_masked_Scaffold_1571-abinit-gene-0.5-mRNA-1) and unknown gene and maker_Scaffold_423-snap-gene-0.80-mRNA-1 and unknown gene and (maker_Scaffold_2549-augustus-gene-0.33-mRNA-1 or maker_Scaffold_1033-augustus-gene-0.72-mRNA-1 or genemark_Scaffold_214-abinit-gene-0.43-mRNA-1 or maker_Scaffold_769-augustus-gene-0.38-mRNA-1) and unknown gene and (maker_Scaffold_568-snap-gene-0.95-mRNA-1 or maker_Scaffold_1295-snap-gene-0.7-mRNA-1) and (maker_Scaffold_451-augustus-gene-0.89-mRNA-1 or maker_Scaffold_868-augustus-gene-0.78-mRNA-1) and maker_Scaffold_1876-snap-gene-0.31-mRNA-1 and unknown gene and (genemark_Scaffold_458-abinit-gene-0.19-mRNA-1 or maker_Scaffold_1393-snap-gene-0.51-mRNA-1) and augustus_masked_Scaffold_779-abinit-gene-0.9-mRNA-1 and maker_Scaffold_260-augustus-gene-0.134-mRNA-1 and snap_masked_Scaffold_910-abinit-gene-0.4-mRNA-1 and genemark_Scaffold_105-abinit-gene-0.42-mRNA-1 and unknown genes and (genemark_Scaffold_899-abinit-gene-0.25-mRNA-1 or maker_Scaffold_134-snap-gene-0.196-mRNA-1) and unknown gene and genemark_Scaffold_114-abinit-gene-0.11-mRNA-1 and unknown genes and maker_Scaffold_89-augustus-gene-1.257-mRNA-1 and unknown gene and maker_Scaffold_366-augustus-gene-0.299-mRNA-1 and (maker_Scaffold_688-augustus-gene-0.101-mRNA-1 or maker_Scaffold_491-augustus-gene-0.41-mRNA-1) and snap_masked_Scaffold_783-abinit-gene-0.17-mRNA-1 and (maker_Scaffold_1214-augustus-gene-0.73-mRNA-1 or maker_Scaffold_1773-augustus-gene-0.24-mRNA-1 or genemark_Scaffold_853-abinit-gene-0.11-mRNA-1) and (augustus_masked_Scaffold_485-abinit-gene-0.5-mRNA-1 or maker_Scaffold_1986-augustus-gene-0.17-mRNA-1) and maker_Scaffold_868-augustus-gene-0.71-mRNA-1 and unknown gene and (maker_Scaffold_1993-augustus-gene-0.14-mRNA-1 or maker_Scaffold_2270-augustus-gene-0.12-mRNA-1) and unknown gene and augustus_masked_Scaffold_1497-abinit-gene-0.5-mRNA-1 and unknown gene and (maker_Scaffold_1571-snap-gene-0.60-mRNA-1 or genemark_Scaffold_742-abinit-gene-0.11-mRNA-1) and (snap_masked_Scaffold_125-abinit-gene-0.24-mRNA-1 or maker_Scaffold_1304-augustus-gene-0.35-mRNA-1 or maker_Scaffold_125-snap-gene-0.70-mRNA-1) and (genemark_Scaffold_122-abinit-gene-0.19-mRNA-1 or maker_Scaffold_2820-snap-gene-0.11-mRNA-1) and maker_Scaffold_2903-augustus-gene-0.12-mRNA-1 and (maker_Scaffold_644-snap-gene-0.87-mRNA-1 or maker_Scaffold_451-snap-gene-0.95-mRNA-1) and unknown genes and (maker_Scaffold_651-augustus-gene-0.147-mRNA-1 or maker_Scaffold_89-snap-gene-0.166-mRNA-1) and genemark_Scaffold_1400-abinit-gene-0.7-mRNA-1 and (augustus_masked_Scaffold_116-abinit-gene-0.5-mRNA-1 or maker_Scaffold_472-augustus-gene-0.39-mRNA-1) and unknown gene and (maker_Scaffold_888-augustus-gene-0.213-mRNA-1 or maker_Scaffold_1124-augustus-gene-0.42-mRNA-1) and unknown gene and maker_Scaffold_580-snap-gene-0.73-mRNA-1 and unknown genes and (maker_Scaffold_792-snap-gene-0.34-mRNA-1 or maker_Scaffold_238-augustus-gene-0.41-mRNA-1) and maker_Scaffold_104-augustus-gene-0.31-mRNA-1 and unknown gene and maker_Scaffold_78-augustus-gene-0.254-mRNA-1 and (maker_Scaffold_368-augustus-gene-0.42-mRNA-1 or maker_Scaffold_596-augustus-gene-0.37-mRNA-1)